One subsystem of Path2Models BMID000000142357, a genome-scale metabolic model of Chlamydia trachomatis D/SotonD6: 13 reactions and 7 genes.
The model assigns no subsystems; reactions are grouped by the KEGG pathway of their KEGG reaction, so a group may be only a fragment of its pathway. Arrows are two-way because the pipeline did not curate directions.

- H(+) + AMP + Holo-[carboxylase] ⇌ biotinyl-5'-AMP + Apo-[carboxylase] in the intracellular. Biotinyl-5'-AMP:apo-[carboxylase] ligase (AMP-forming) (EC 6.3.4.10, 6.3.4.11, 6.3.4.15, 6.3.4.9), encoded by SOTOND6_00770.
- H(+) + ATP + biotin ⇌ diphosphate(3-) + biotinyl-5'-AMP in the intracellular. biotin:CoA ligase (AMP-forming) (EC 6.2.1.11, 6.3.4.10, 6.3.4.11, 6.3.4.15, 6.3.4.9), encoded by SOTOND6_00770.
- diphosphate(3-) + AMP + pimeloyl-CoA(5-) ⇌ CoA + pimelate(2-) + ATP in the intracellular. 6-Carboxyhyxanoate:CoA ligase (AMP-forming) (EC 6.2.1.14), encoded by MetaCyc_GJU4_826_MONOMER.
- H(+) + NADPH + 3-Ketoglutaryl-[acp] methyl ester ⇌ NADP(+) + 3-Hydroxyglutaryl-[acp] methyl ester in the intracellular. 3-hydroxyglutaryl-[acp]-methyl-ester:NADP+ oxidoreductase (EC 1.1.1.100), encoded by SOTOND6_00246.
- H2O + Enoylglutaryl-[acp] methyl ester ⇌ 3-Hydroxyglutaryl-[acp] methyl ester in the intracellular. 3-hydroxyglutaryl-[acp]-methyl-ester hydro-lyase (EC 4.2.1.59), encoded by SOTOND6_00563.
- H(+) + NADPH + Enoylglutaryl-[acp] methyl ester ⇌ NADP(+) + Glutaryl-[acp] methyl ester in the intracellular. glutaryl-[acp]-methyl-ester:NADP+ oxidoreductase (EC 1.3.1.10), encoded by SOTOND6_00106.
- CO(2) + holo-[acyl-carrier protein] + 3-Ketopimeloyl-[acp] methyl ester ⇌ carboxyacetyl-[acyl-carrier protein] + Glutaryl-[acp] methyl ester in the intracellular. glutaryl-[acp]-methyl-ester:malonyl-[acyl-carrier protein] C-acyltransferase (decarboxylating) (EC 2.3.1.179, 2.3.1.41), encoded by SOTOND6_00823.
- CO(2) + holo-[acyl-carrier protein] + 3-Ketoglutaryl-[acp] methyl ester ⇌ carboxyacetyl-[acyl-carrier protein] + Malonyl-[acp] methyl ester in the intracellular. malonyl-[acyl-carrier protein]-methyl-ester:malonyl-[acyl-carrier protein] C-acyltransferase (EC 2.3.1.179, 2.3.1.41), encoded by SOTOND6_00823.
- H(+) + NADPH + 3-Ketopimeloyl-[acp] methyl ester ⇌ NADP(+) + 3-Hydroxypimeloyl-[acp] methyl ester in the intracellular. 3-hydroxypimeloyl-[acp]-methyl-ester:NADP+ oxidoreductase (EC 1.1.1.100), encoded by SOTOND6_00246.
- H2O + Enoylpimeloyl-[acp] methyl ester ⇌ 3-Hydroxypimeloyl-[acp] methyl ester in the intracellular. 3-hydroxypimeloyl-[acp]-methyl-ester hydro-lyase (EC 4.2.1.59), encoded by SOTOND6_00563.
- H(+) + NADPH + Enoylpimeloyl-[acp] methyl ester ⇌ Pimelyl-[acyl-carrier protein] methyl ester + NADP(+) in the intracellular. pimelyl-[acyl-carrier protein]-methyl-ester:NADP+ oxidoreductase (EC 1.3.1.10), encoded by SOTOND6_00106.
- H(+) + L-alanine zwitterion + pimeloyl-CoA(5-) ⇌ 8-amino-7-oxononanoic acid zwitterion + CoA + CO(2) in the intracellular. 6-Carboxyhexanoyl-CoA:L-alanine C-carboxyhexanoyltransferase (decarboxylating) (EC 2.3.1.47), encoded by SOTOND6_00830 or MetaCyc_GJU4_826_MONOMER.
- 8-amino-7-oxononanoic acid zwitterion + CO(2) + holo-[acyl-carrier protein] ⇌ Pimelyl-[acyl-carrier protein] + L-alanine zwitterion in the intracellular. RXN-11484.c (EC 2.3.1.47), encoded by SOTOND6_00830.

Genes: SOTOND6_00770, SOTOND6_00830, MetaCyc_GJU4_826_MONOMER, SOTOND6_00246, SOTOND6_00563, SOTOND6_00106, SOTOND6_00823

Subsystem: Biotin metabolism